Cardiolipin Biosynthesis CL(18:4(6Z,9Z,12Z,15Z)/20:2(11Z,14Z)/16:0/18:2(9Z,12Z)) (SMP0246434)

Organism: Homo sapiens
Category: Metabolite Pathway / Metabolic

Description:
Cardiolipin (CL) is an important component of the inner mitochondrial membrane where it constitutes about 20% of the total lipid composition. It is essential for the optimal function of numerous enzymes that are involved in mitochondrial energy metabolism (Wikipedia). Cardiolipin biosynthesis occurs mainly in the mitochondria, but there also exists an alternative synthesis route for CDP-diacylglycerol that takes place in the endoplasmic reticulum. This second route may supplement this pathway. All membrane-localized enzymes are coloured dark green in the image. First, dihydroxyacetone phosphate (or glycerone phosphate) from glycolysis is used by the cytosolic enzyme glycerol-3-phosphate dehydrogenase [NAD(+)] to synthesize sn-glycerol 3-phosphate. Second, the mitochondrial outer membrane enzyme glycerol-3-phosphate acyltransferase esterifies an acyl-group to the sn-1 position of sn-glycerol 3-phosphate to form 1-acyl-sn-glycerol 3-phosphate (lysophosphatidic acid or LPA). Third, the enzyme 1-acyl-sn-glycerol-3-phosphate acyltransferase converts LPA into phosphatidic acid (PA or 1,2-diacyl-sn-glycerol 3-phosphate) by esterifying an acyl-group to the sn-2 position of the glycerol backbone. PA is then transferred to the inner mitochondrial membrane to continue cardiolipin synthesis. Fourth, magnesium-dependent phosphatidate cytidylyltransferase catalyzes the conversion of PA into CDP-diacylglycerol. Fifth, CDP-diacylglycerol--glycerol-3-phosphate 3-phosphatidyltransferase synthesizes phosphatidylglycerophosphate (PGP). Sixth, phosphatidylglycerophosphatase and protein-tyrosine phosphatase dephosphorylates PGP to form phosphatidylglycerol (PG). Last, cardiolipin synthase catalyzes the synthesis of cardiolipin by transferring a phosphatidyl group from a second CDP-diacylglycerol to PG. It requires a divalent metal cation cofactor.

Proteins:
Glycerol-3-phosphate dehydrogenase [NAD(+)], cytoplasmic (GPD1, P21695); 1-Acyl-sn-glycerol-3-phosphate acyltransferase epsilon (AGPAT5, Q9NUQ2); Phosphatidate cytidylyltransferase 2 (CDS2, O95674); CDP-diacylglycerol--glycerol-3-phosphate 3-phosphatidyltransferase, mitochondrial (PGS1, Q32NB8); Phosphatidylglycerophosphatase and protein-tyrosine phosphatase 1 (PTPMT1, Q8WUK0); Cardiolipin synthase (CRLS1, Q9UJA2); Glycerol-3-phosphate acyltransferase

Genes in the diagram:
GPAM

Metabolites:
CDP-DG(16:0/18:2(9Z,12Z)); Coenzyme A; Cytidine monophosphate; Cytidine triphosphate; Dihydroxyacetone phosphate; Eicosadienoyl-CoA; Glycerol 3-phosphate; Hydrogen Ion; LysoPA(18:4(6Z,9Z,12Z,15Z)/0:0); NAD; NADH; PA(18:4(6Z,9Z,12Z,15Z)/20:2(11Z,14Z)); PG(16:0/16:0); Phosphate; Pyrophosphate; Stearidonoyl-CoA; Water

Reactions among these elements:
1. Dihydroxyacetone phosphate + NADH => Glycerol 3-phosphate + NAD; enzyme: Glycerol-3-phosphate dehydrogenase [NAD(+)], cytoplasmic (GPD1)
2. Stearidonoyl-CoA + Glycerol 3-phosphate => Coenzyme A + LysoPA(18:4(6Z,9Z,12Z,15Z)/0:0); enzyme: Glycerol-3-phosphate acyltransferase (GPAM)
3. LysoPA(18:4(6Z,9Z,12Z,15Z)/0:0) + Eicosadienoyl-CoA => Coenzyme A + PA(18:4(6Z,9Z,12Z,15Z)/20:2(11Z,14Z)); enzyme: 1-Acyl-sn-glycerol-3-phosphate acyltransferase epsilon

References:
PMID 16678169, PMID 21173190, PMID 22409430, PMID 16460752, PMID 24549054, PMID 7772607, PMID 14702039, PMID 17974005